Cardiolipin Biosynthesis CL(12:0/16:0/20:1(13Z)/20:1(13Z)) (PW007274)

Organism: Saccharomyces cerevisiae S288C
Source: YMDB

Reactions of these enzymes among the pathway's metabolites
1. PA(12:0/16:0) + Hydrogen Ion + Cytidine triphosphate => Pyrophosphate + CDP-DG(12:0/16:0); enzyme: Phosphatidate cytidylyltransferase (CDS1), Phosphatidate cytidylyltransferase, mitochondrial (TAM41)
2. CDP-DG(12:0/16:0) + Glycerol 3-phosphate => PGP(16:0/16:0) + Hydrogen Ion + Cytidine monophosphate; enzyme: CDP-diacylglycerol--glycerol-3-phosphate 3-phosphatidyltransferase (PGS1)
3. PGP(16:0/16:0) + water => phosphate + PG(16:0/16:0); enzyme: Phosphatidylglycerophosphatase GEP4, mitochondrial (GEP4)
4. PG(16:0/16:0) + CDP-DG(20:1(13Z)/20:1(13Z)) => Cytidine monophosphate + Hydrogen Ion + CL(12:0/16:0/20:1(13Z)/20:1(13Z)); enzyme: Cardiolipin synthase (CRD1)
5. CL(12:0/16:0/20:1(13Z)/20:1(13Z)) => 1-MLCL(0:0/16:0/16:0/16:0); enzyme: Cld1p (N1P9W4)
6. 2-MLCL(16:0/16:0/16:0/0:0) => CL(12:0/16:0/20:1(13Z)/20:1(13Z)); enzyme: Taz1p (N1NWI7)

Proteins
Probable 1-acyl-sn-glycerol-3-phosphate acyltransferase (SLC1, YDL052C, P33333); Glycerol-3-phosphate O-acyltransferase 1 (GPT1, YBL011W, P32784); Glycerol-3-phosphate O-acyltransferase 2 (GPT2, YKR067W, P36148); Lysophospholipid acyltransferase (ALE1, YOR175C, Q08548); CDP-diacylglycerol--glycerol-3-phosphate 3-phosphatidyltransferase (PGS1, YCL004W, P25578); Phosphatidate cytidylyltransferase (CDS1, YBR029C, P38221); Cardiolipin synthase (CRD1, YDL142C, Q07560); Lipase 5 (TGL5, YOR081C, Q12043); Lipase 4 (TGL4, YKR089C, P36165); Phosphatidylglycerophosphatase GEP4, mitochondrial (GEP4, YHR100C, P38812); Taz1p (N1NWI7); Cld1p (N1P9W4); Mitochondrial distribution and morphology protein 35 (MDM35, YKL053C-A, O60200); Mitochondrial distribution and morphology protein 10 (MDM10, YAL010C, P18409); Maintenance of mitochondrial morphology protein 1 (MMM1, YLL006W, P41800); Mitochondrial distribution and morphology protein 34 (MDM34, YGL219C, P53083); Phosphatidate cytidylyltransferase, mitochondrial (TAM41, YGR046W, P53230); Protein UPS1, mitochondrial (UPS1, YLR193C, Q05776); Lysophosphatidic acid:oleoyl-CoA acyltransferase 1 (LOA1, YPR139C, Q06508); Mitochondrial distribution and morphology protein 12 (MDM12, YOL009C, Q92328)

Metabolites
Coenzyme A; Glycerol 3-phosphate; Pyrophosphate; LPA(16:0/0:0); Cytidine triphosphate; Palmityl-CoA; Dihydroxyacetone phosphate; Cytidine monophosphate; NADPH; NADP; hexadec-2-enoyl-CoA; palmitoyl-CoA; hydron; water; phosphate; PA(12:0/16:0); PA(16:0/16:1(9Z)); CL(12:0/16:0/20:1(13Z)/20:1(13Z)); 1-MLCL(0:0/16:0/16:0/16:0); 2-MLCL(16:0/16:0/16:0/0:0); CDP-DG(12:0/16:0); CDP-DG(20:1(13Z)/20:1(13Z)); PGP(16:0/16:0); PG(16:0/16:0); Glycerone phosphate